One subsystem of Agrobacterium_tumefaciens_str._C58_SEED_model (yw595/SEED), a genome-scale metabolic model of Agrobacterium fabrum str. C58: 4 reactions and 7 genes.

- (R)-S-Lactoylglutathione <-> GSH + 2-Oxopropanal in the cytosol. (R)-S-Lactoylglutathione methylglyoxal-lyase (isomerizing) (EC 4.4.1.5), encoded by (peg.163) or (peg.2290).
- H2O + NAD + L-Lactaldehyde <-> NADH + 2 H+ + L-Lactate in the cytosol. (S)-lactaldehyde:NAD+ oxidoreductase (EC 1.2.1.22), encoded by (peg.3651) or (peg.3880) or (peg.4687).
- H2O + (R)-S-Lactoylglutathione -> GSH + H+ + D-Lactate in the cytosol. S-(2-Hydroxyacyl)glutathione hydrolase (EC 3.1.2.6), encoded by peg.4186.
- Glycerone-phosphate -> Phosphate + H+ + 2-Oxopropanal in the cytosol. Glycerone-phosphate phospho-lyase (EC 4.2.3.3), encoded by peg.952.

Subsystem: Methylglyoxal Metabolism